One subsystem of C_beijerinckii_791 (DriesClose/Validation-PaRMMoSaHN), a genome-scale metabolic model of an organism or community that the file does not name: 4 reactions and 1 gene.

1. rxn03391, EC 2.1.1.201
   S-Adenosyl-L-methionine + 2-Hexaprenyl-6-methoxy-1,4-benzoquinone -> H+ + S-Adenosyl-homocysteine + 2-Hexaprenyl-3-methyl-6-methoxy-1,4-benzoquinone  (cytosol)
   Genes: HFBJIN_15395

2. rxn03397_c0, EC 2.1.1.201
   S-Adenosyl-L-methionine + 2-Octaprenyl-6-methoxy-1,4-benzoquinone -> H+ + S-Adenosyl-homocysteine + 2-Octaprenyl-3-methyl-6-methoxy-1,4-benzoquinone  (cytosol)
   Genes: HFBJIN_15395

3. 2-Octaprenyl-6-methoxy-benzoquinol methylase, EC 2.1.1.201
   S-Adenosyl-L-methionine + 2-Octaprenyl-6-methoxy-1,4-benzoquinol -> H+ + S-Adenosyl-homocysteine + 2-Octaprenyl3-methyl-6-methoxy- 1,4-benzoquinol  (cytosol)
   Genes: HFBJIN_15395

4. R08774, EC 2.1.1.201
   S-Adenosyl-L-methionine + 2-Polyprenyl-6-methoxy-1,4-benzoquinone -> H+ + S-Adenosyl-homocysteine + 2-Polyprenyl-3-methyl-6-methoxy-1,4-benzoquinone  (cytosol)
   Genes: HFBJIN_15395

Subsystem: ubiquinol-8 biosynthesis (prokaryotic)